Pathway: Biosynthesis of various antibiotics - Arthrobacter sp. NyZ413
KEGG pathway artn00998
Organism: Arthrobacter sp. NyZ413 (Prokaryotes > Bacteria > Actinomycetota > Arthrobacter)
Derived from the reference map by orthology, which does not show that the pathway is active here.
Class: Metabolism > Biosynthesis of other secondary metabolites

Reactions:
Anthraniloyl-CoA => 2-Methylquinolin-4-ol. Anthraniloyl-CoA + 2 Malonyl-CoA <=> 2-Methylquinolin-4-ol + 3 CO2 + 3 CoA (R12049, EC 2.3.1.-). Catalysed by acyl carrier protein: ABCW42_12960.
Phosphoenolpyruvate <=> 3-Phosphonopyruvate (R00661, EC 5.4.2.9). Catalysed by phosphoenolpyruvate phosphomutase: ABCW42_03350.
3-Phosphonopyruvate => Phosphonoacetaldehyde. 3-Phosphonopyruvate <=> Phosphonoacetaldehyde + CO2 (R04053, EC 4.1.1.82). Catalysed by phosphonopyruvate decarboxylase: aepY (ABCW42_03345).
L-Aspartate => (2S)-2-Nitrobutanedioate. L-Aspartate + 3 NADPH + 3 H+ + 3 Oxygen <=> (2S)-2-Nitrobutanedioate + 3 NADP+ + 4 H2O (R12907, EC 1.14.13.248). Catalysed by L-aspartate N-monooxygenase (nitrosuccinate-forming): ABCW42_02865.
